Pathway: Carotenoid biosynthesis - Listeria monocytogenes WSLC1042 (serotype 4b)
KEGG pathway lmox00906
Organism: Listeria monocytogenes WSLC1042 (serotype 4b) (Prokaryotes > Bacteria > Bacilli > Listeria)
Derived from the reference map by orthology, which does not show that the pathway is active here.
Class: Metabolism > Metabolism of terpenoids and polyketides

Reactions:
15-cis-Phytoene => all-trans-Phytofluene. 15-cis-Phytoene + Acceptor <=> all-trans-Phytofluene + Reduced acceptor (R09692, EC 1.3.99.28, 1.3.99.29, 1.3.99.31). Catalysed by phytoene desaturase: AX24_02385.
all-trans-Phytofluene => all-trans-zeta-Carotene. all-trans-Phytofluene + Acceptor <=> all-trans-zeta-Carotene + Reduced acceptor (R04787, EC 1.3.99.28, 1.3.99.29, 1.3.99.31). Catalysed by phytoene desaturase: AX24_02385.
all-trans-zeta-Carotene => all-trans-Neurosporene. all-trans-zeta-Carotene + Reduced acceptor + Oxygen <=> all-trans-Neurosporene + 2 H2O + Acceptor (R04798, EC 1.3.99.26, 1.3.99.28, 1.3.99.31). Catalysed by phytoene desaturase: AX24_02385.
all-trans-Neurosporene => Lycopene. all-trans-Neurosporene + Reduced acceptor + Oxygen <=> Lycopene + Acceptor + 2 H2O (R04800, EC 1.3.99.26, 1.3.99.31). Catalysed by phytoene desaturase: AX24_02385.

Compounds on the reference map, across all species:
Geranylgeranyl diphosphate; trans,trans-Farnesyl diphosphate; beta-Carotene; Prephytoene diphosphate; Presqualene diphosphate; all-trans-Phytoene; all-trans-Phytofluene; 15-cis-Phytoene; all-trans-zeta-Carotene; all-trans-Neurosporene; Lycopene; alpha-Carotene; beta-Zeacarotene; gamma-Carotene; Abscisate; Zeaxanthin; Antheraxanthin; Astaxanthin; Canthaxanthin; Capsanthin; Capsorubin; delta-Carotene; Zeinoxanthin; beta-Cryptoxanthin; Echinenone; Lutein; Neoxanthin; Neurosporaxanthin; Torulene; Violaxanthin; Strigol; Phaseic acid; 9'-cis-Neoxanthin; 9-cis-Violaxanthin; Xanthoxin; Xanthoxic acid; Abscisic aldehyde; Abscisic alcohol; 8'-Hydroxyabscisate; 9,9'-dicis-zeta-Carotene; 7,9,7',9'-tetracis-Lycopene; 1'-Hydroxy-gamma-carotene; 1'-Hydroxytorulene; 1'-Hydroxy-gamma-carotene glucoside; 1'-Hydroxy-gamma-carotene glucoside ester; 3,4-Dehydrolycopene; 3,4-Dehydrorhodopin; Anhydrorhodovibrin; Rhodovibrin; Hydroxyspirilloxanthin; Spirilloxanthin; 2-Ketospirilloxanthin; 2,2'-Diketospirilloxanthin; 3,4-Dihydroanhydrorhodovibrin; 3',4'-Dihydrorhodovibrin; 3,4,3',4'-Tetrahydrospirilloxanthin; Chloroxanthin; 3,4-Dihydrospheroidene; Demethylspheroidene; Spheroidene; Hydroxyspheroidene; Spheroidenone; Hydroxyspheroidenone; Chlorobactene; Hydroxychlorobactene; Hydroxychlorobactene glucoside; Hydroxychlorobactene glucoside ester; (2'S)-Deoxymyxol 2'-(2,4-di-O-methyl-alpha-L-fucoside); (3R,2'S)-Myxol 2'-(2,4-di-O-methyl-alpha-L-fucoside); (2'S)-Deoxymyxol 2'-alpha-L-fucoside; (3R,2'S)-Myxol 2'-alpha-L-fucoside; (3S,2'S)-4-Ketomyxol 2'-alpha-L-fucoside; Isorenieratene; 3'-Hydroxyechinenone; 3-Hydroxyechinenone; Phoenicoxanthin; Adonixanthin; Zeaxanthin diglucoside; Abscisic acid glucose ester; Dihydrophaseic acid; alpha-Cryptoxanthin; Thermocryptoxanthin; Thermozeaxanthin; Thermobiszeaxanthin; 4,4'-Diapophytoene; 4,4'-Diaponeurosporene; 4,4'-Diaponeurosporenic acid; Glucosyl-4,4'-diaponeurosporenoate; Staphyloxanthin; Rhodopinal; Rhodopinal glucoside; (2S,2'S)-Oscillol; (2S,2'S)-Oscillol 2,2'-di(alpha-L-fucoside); epsilon-Carotene; R.g.-Keto I; R.g.-Keto III; Thiothece-474; Okenone; Caloxanthin; Nostoxanthin; 7,8-Dihydro-beta-carotene; beta-Isorenieratene; Astaxanthin diester; Strigolactone ABC-rings; 5-Deoxystrigol; 7,9,9'-tricis-Neurosporene; 9,15,9'-tricis-zeta-Carotene; 15,9'-dicis-Phytofluene; 1-Hydroxy-1,2-dihydrolycopene; 4,4'-Diapolycopene; 4,4'-Diapolycopenedial; 4'-Apo-beta,psi-caroten-4'-al; 9-cis-beta-Carotene; 9-cis-10'-Apo-beta-carotenal; Carlactone; 4,4'-Diapolycopene-4,4'-dioate; Dihydroisopentenyldehydrorhodopin; Isopentenyldehydrorhodopin; Dihydrobisanhydrobacterioruberin; 1'-Hydroxy-1',2'-dihydro-beta,psi-caroten-4'-one; Bisanhydrobacterioruberin; Monoanhydrobacterioruberin; Bacterioruberin

Related pathways:
Terpenoid backbone biosynthesis
